AGORA2 Comamonas testosteroni KF 1: Propanoate metabolism
Organism: Comamonas testosteroni KF 1
12 reactions and 42 genes.

reaction | equation | compartment | EC | gene rule | PMID
Acetoacetyl Coenzyme A:Acetate Coa-Transferase | Acetoacetate + ATP + Coenzyme A -> Acetoacetyl-CoA + AMP + Diphosphate | cytosol | 6.2.1.16 | (CTESDRAFT_RS22875 or CTESDRAFT_RS18870 or CTESDRAFT_RS25120) or ((CTESDRAFT_RS15530 or CTESDRAFT_RS00940 or CTESDRAFT_RS25510 or CTESDRAFT_RS09735 or CTESDRAFT_RS01710 or CTESDRAFT_RS26405 or CTESDRAFT_RS22875 or CTESDRAFT_RS05640 or CTESDRAFT_RS01315 or CTESDRAFT_RS18360 or CTESDRAFT_RS18075 or CTESDRAFT_RS24465 or CTESDRAFT_RS27510 or CTESDRAFT_RS27250 or CTESDRAFT_RS11385 or CTESDRAFT_RS18175 or CTESDRAFT_RS23530 or CTESDRAFT_RS15540 or CTESDRAFT_RS13710 or CTESDRAFT_RS15135 or CTESDRAFT_RS04235 or CTESDRAFT_RS15615 or CTESDRAFT_RS13160 or CTESDRAFT_RS11245 or CTESDRAFT_RS21620) and unknown gene) | -
Methylmalonyl-CoA mutase | Succinyl-CoA <-> (R)-methylmalonyl-CoA(5-) | cytosol | 5.4.99.2 | CTESDRAFT_RS11400 | -
methylmalonyl-CoA epimerase | (R)-methylmalonyl-CoA(5-) <-> (S)-methylmalonyl-CoA(5-) | cytosol | 5.1.99.1 | CTESDRAFT_RS11425 | -
Acetate Coenzyme A Ligase (ADP-Forming) | ATP + Coenzyme A + Propionate -> ADP + hydrogenphosphate + Propanoyl-CoA | cytosol | 6.2.1.13 | CTESDRAFT_RS12355 and CTESDRAFT_RS17890 | -
2-Methylcitrate Synthase | Water + Oxaloacetate + Propanoyl-CoA -> 2-methylcitrate(3-) + Coenzyme A + proton | cytosol | 2.3.3.5 | CTESDRAFT_RS18585 | -
2-methylcitrate dehydratase | 2-methylcitrate(3-) -> (Z)-but-2-ene-1,2,3-tricarboxylate + Water | cytosol | 4.2.1.79 | CTESDRAFT_RS18595 | -
2-Methylisocitrate Dehydratase | (Z)-but-2-ene-1,2,3-tricarboxylate + Water <-> (2S,3R)-3-hydroxybutane-1,2,3-tricarboxylate | cytosol | 4.2.1.99 | CTESDRAFT_RS06395 or CTESDRAFT_RS06490 | -
methylisocitrate lyase | (2S,3R)-3-hydroxybutane-1,2,3-tricarboxylate <-> Pyruvate + Succinate | cytosol | 4.1.3.30 | - | -
Propionyl-CoA carboxylase | ATP + Bicarbonate + Propanoyl-CoA -> ADP + proton + (S)-methylmalonyl-CoA(5-) + hydrogenphosphate | cytosol | 6.4.1.3 | CTESDRAFT_RS11415 or CTESDRAFT_RS11410 | -
Phosphate acetyltransferase | hydrogenphosphate + Propanoyl-CoA -> Coenzyme A + Propanoyl phosphate | cytosol | 2.3.1.8 | CTESDRAFT_RS00215 or CTESDRAFT_RS03890 or CTESDRAFT_RS07310 | -
Propionate kinase | ADP + Propanoyl phosphate <-> ATP + Propionate | cytosol | 2.7.2.1 | CTESDRAFT_RS00205 or CTESDRAFT_RS07315 | -
Acetyl Coenzyme A Synthase (Propionate) | ATP + Coenzyme A + Propionate -> AMP + Propanoyl-CoA + Diphosphate | cytosol | 6.2.1.17 | CTESDRAFT_RS12355 | -